Path2Models BMID000000142282: Aminoacyl-tRNA biosynthesis
Organism: Streptococcus thermophilus (strain ND03)
24 reactions and 25 genes.
The model assigns no subsystems; reactions are grouped by the KEGG pathway of their KEGG reaction, so a group may be only a fragment of its pathway. Arrows are two-way because the pipeline did not curate directions.

reaction | equation | compartment | EC | gene rule | PMID
MNXR55425_i: 10-Formyltetrahydrofolate:L-methionyl-tRNA N-formyltransferase | (6S)-5,6,7,8-tetrahydrofolate + N-formylmethionyl-tRNA(fMet) <-> 10-formyltetrahydrofolate(2-) + Met-tRNA(Met) | intracellular | 2.1.2.9 | STND_1360 | -
MNXR48613_i: L-Methionine:tRNAMet ligase (AMP-forming) | H(+) + diphosphate(3-) + AMP + Met-tRNA(Met) <-> ATP + L-methionine zwitterion + tRNA(Met) | intracellular | 6.1.1.10 | STND_0446 | -
MNXR55176_i: L-Cysteine:tRNA(Cys) ligase (AMP-forming) | H(+) + ATP + L-cysteine zwitterion + tRNA(Cys) <-> diphosphate(3-) + AMP + L-cysteinyl-tRNA(Cys) | intracellular | 6.1.1.16 | STND_0089 | -
MNXR48610_i: L-Isoleucine:tRNA(Ile) ligase (AMP-forming) | H(+) + diphosphate(3-) + AMP + L-isoleucyl-tRNA(Ile) <-> L-isoleucine zwitterion + ATP + tRNA(Ile) | intracellular | 6.1.1.5 | STND_0730 | -
MNXR48605_i: L-Asparagine:tRNA(Asn) ligase (AMP-forming) | H(+) + diphosphate(3-) + AMP + Asn-tRNA(Asn) <-> L-asparagine zwitterion + ATP + tRNA(Asn) | intracellular | 6.1.1.22 | STND_0805 | -
MNXR48609_i: L-Histidine:tRNA(His) ligase (AMP-forming) | H(+) + diphosphate(3-) + AMP + L-histidyl-tRNA(His) <-> L-histidine zwitterion + ATP + tRNA(His) | intracellular | 6.1.1.21 | STND_1916 | -
MNXR48614_i: L-Phenylalanine:tRNA(Ala) ligase (AMP-forming) | H(+) + diphosphate(3-) + AMP + L-phenylalanyl-tRNA(Phe) <-> ATP + tRNA(Phe) + L-phenylalanine | intracellular | 6.1.1.20 | STND_1240 or STND_1242 | -
MNXR48603_i: L-Arginine:tRNA(Arg) ligase (AMP-forming) | 2 H(+) + diphosphate(3-) + AMP + Arg-tRNA(Arg) <-> ATP + L-argininium(1+) + tRNA(Arg) | intracellular | 6.1.1.19 | STND_0044 | -
MNXR48608_i: glycine:tRNA(Gly) ligase (AMP-forming) | H(+) + diphosphate(3-) + AMP + glycyl-tRNA(Gly) <-> glycine + ATP + tRNA(Gly) | intracellular | 6.1.1.14 | STND_0500 or STND_0501 | -
MNXR55086_i: L-Aspartate:tRNA(Asp) ligase (AMP-forming) | ATP + L-aspartate(1-) + tRNA(Asp) <-> diphosphate(3-) + AMP + L-aspartyl-tRNA(Asn) | intracellular | 6.1.1.12, 6.1.1.23 | STND_1914 | -
MNXR36000_i: Asp-tRNA(Asn):L-glutamine amido-ligase (ADP-forming) | H2O + ATP + L-glutamine zwitterion + L-aspartyl-tRNA(Asn) <-> 2 H(+) + ADP + L-glutamate + Asn-tRNA(Asn) + phosphate | intracellular | 6.3.5.6 | STND_1561 or STND_1562 or STND_1563 | -
MNXR59559_i: Glu-tRNA(Gln):L-glutamine amido-ligase(ADP-forming) | H2O + ATP + L-glutamine zwitterion + L-glutamyl-tRNA(Glu) <-> 2 H(+) + ADP + L-glutamate + Gln-tRNA(Gln) + phosphate | intracellular | 6.3.5.7 | STND_1561 or STND_1562 or STND_1563 | -
MNXR59509_i: L-Glutamate:tRNA(Gln) ligase (AMP-forming) | H(+) + ATP + tRNA(Gln) + L-glutamate <-> diphosphate(3-) + AMP + L-glutamyl-tRNA(Glu) | intracellular | 6.1.1.24 | STND_1751 | -
MNXR48752_i: L-glutamate:tRNA(Glu) ligase (AMP-forming) | ATP + L-glutamate + tRNA(Glu) <-> diphosphate(3-) + AMP + L-glutamyl-tRNA(Glu) | intracellular | 6.1.1.17, 6.1.1.24 | STND_1751 | -
MNXR48615_i: L-Serine:tRNA(Ser) ligase (AMP-forming) | H(+) + diphosphate(3-) + AMP + L-seryl-tRNA(Ser) <-> ATP + L-serine + tRNA(Ser) | intracellular | 6.1.1.11 | STND_0319 | -
MNXR60695_i: L-serine:tRNASec ligase (AMP-forming) | H(+) + ATP + L-serine + tRNA(Sec) <-> diphosphate(3-) + AMP + L-seryl-tRNA(Sec) | intracellular | 6.1.1.11 | STND_0319 | -
MNXR50045_i: L-Valine:tRNAVal ligase (AMP-forming) | H(+) + diphosphate(3-) + AMP + L-valyl-tRNA(Val) <-> L-valine zwitterion + ATP + tRNA(Val) | intracellular | 6.1.1.9 | STND_0474 | -
MNXR39686_i: L-Alanine:tRNA(Ala) ligase (AMP-forming) | H(+) + diphosphate(3-) + AMP + Ala-tRNA(Ala) <-> ATP + L-alanine zwitterion + tRNA(Ala) | intracellular | 6.1.1.7 | STND_0455 | -
MNXR55679_i: L-Lysine:tRNALys ligase (AMP-forming) | H(+) + ATP + L-lysinium(1+) + MNXM95609 <-> diphosphate(3-) + AMP + L-lysyl-tRNA(Lys) | intracellular | 6.1.1.6 | STND_0686 | -
MNXR48611_i: L-Leucine:tRNA(Leu) ligase (AMP-forming) | H(+) + diphosphate(3-) + AMP + Leu-tRNA(Leu) <-> L-leucine zwitterion + ATP + tRNA(Leu) | intracellular | 6.1.1.4 | STND_0220 | -
MNXR48616_i: L-Threonine:tRNA(Thr) ligase (AMP-forming) | H(+) + diphosphate(3-) + AMP + L-threonyl-tRNA(Thr) <-> L-threonine zwitterion + ATP + tRNA(Thr) | intracellular | 6.1.1.3 | STND_0570 | -
MNXR48617_i: L-Tryptophan -tRNA(Trp) ligase (AMP-forming) | H(+) + diphosphate(3-) + AMP + L-tryptophyl-tRNA(Trp) <-> ATP + tRNA(Trp) + L-tryptophan zwitterion | intracellular | 6.1.1.2 | STND_1960 | -
MNXR39679_i: L-Tyrosine:tRNA(Tyr) ligase (AMP-forming) | H(+) + diphosphate(3-) + AMP + L-tyrosyl-tRNA(Tyr) <-> ATP + L-tyrosine zwitterion + tRNA(Tyr) | intracellular | 6.1.1.1 | STND_1809 | -
MNXR39691_i: L-proline:tRNA(Pro) ligase (AMP-forming) | H(+) + diphosphate(3-) + AMP + L-prolyl-tRNA(Pro) <-> L-proline + ATP + tRNA(Pro) | intracellular | 6.1.1.15 | STND_0201 | -

Genes: STND_1360, STND_0730, STND_0805, STND_1916, STND_1240, STND_1242, STND_0044, STND_0089, STND_0500, STND_0501, STND_1914, STND_0319, STND_0446, STND_0474, STND_0455, STND_0686, STND_0220, STND_0570, STND_1960, STND_1809, STND_0201, STND_1561, STND_1562, STND_1563, STND_1751